# Metabolic pathways - Serratia nevei (part 8 of 10)
KEGG pathway snev01100
Organism: Serratia nevei (Prokaryotes > Bacteria > Enterobacteria > Serratia)
Derived from the reference map by orthology, which does not show that the pathway is active here.

## Further reactions
L-Methionine <=> L-Methionine S-oxide. L-Methionine + Thioredoxin disulfide + H2O <=> L-Methionine S-oxide + Thioredoxin (R02025, EC 1.8.4.14). Catalysed by L-methionine (R)-S-oxide reductase: OI978_22625.
Cob(I)yrinate a,c diamide <=> Adenosyl cobyrinate a,c diamide. Cob(I)yrinate a,c diamide + ATP <=> Adenosyl cobyrinate a,c diamide + Triphosphate (R05220, EC 2.5.1.17). Catalysed by cob(I)alamin adenosyltransferase: cobO.
1-(5'-Phosphoribosyl)-5-amino-4-imidazolecarboxamide <=> 5-Amino-4-imidazolecarboxyamide. 1-(5'-Phosphoribosyl)-5-amino-4-imidazolecarboxamide + Diphosphate <=> 5-Amino-4-imidazolecarboxyamide + 5-Phospho-alpha-D-ribose 1-diphosphate (R04378, EC 2.4.2.7). Catalysed by adenine phosphoribosyltransferase: apt.
IMP <=> Inosine. ATP + Inosine <=> ADP + IMP (R01131, EC 2.7.1.73). Catalysed by inosine kinase: OI978_01195.
Inosine <=> Hypoxanthine. Inosine + H2O <=> Hypoxanthine + D-Ribose (R01770, EC 3.2.2.2). Catalysed by inosine/uridine nucleosidase: OI978_09030.
Hypoxanthine <=> Deoxyinosine. Deoxyinosine + Orthophosphate <=> Hypoxanthine + 2-Deoxy-D-ribose 1-phosphate (R02748, EC 2.4.2.1). Catalysed by purine-nucleoside phosphorylase: xapA; purine-nucleoside phosphorylase: deoD.
IMP <=> Hypoxanthine. IMP + Diphosphate <=> Hypoxanthine + 5-Phospho-alpha-D-ribose 1-diphosphate (R01132, EC 2.4.2.8). Catalysed by hypoxanthine phosphoribosyltransferase: hpt.
IMP <=> GMP. IMP + Ammonia + NADP+ <=> GMP + NADPH + H+ (R01134, EC 1.7.1.7). Catalysed by GMP reductase: OI978_02875.
Dimethylallyl diphosphate <=> tRNA containing 6-isopentenyladenosine. Dimethylallyl diphosphate + tRNA adenine <=> Diphosphate + tRNA containing 6-isopentenyladenosine (R01122, EC 2.5.1.75). Catalysed by tRNA dimethylallyltransferase: miaA (OI978_04760).
3-Methyl-2-oxobutanoic acid <=> L-Valine. L-Valine + Pyruvate <=> 3-Methyl-2-oxobutanoic acid + L-Alanine (R01215, EC 2.6.1.66). Catalysed by valine--pyruvate aminotransferase: OI978_06350; alanine-synthesizing transaminase: OI978_15360.
2-Oxobutanoate <=> Propanoyl-CoA. 2-Oxobutanoate + CoA <=> Propanoyl-CoA + Formate (R06987, EC 2.3.1.54). Catalysed by formate C-acetyltransferase: pflB.
D-Fructose <=> D-Fructose 6-phosphate. ATP + D-Fructose <=> ADP + D-Fructose 6-phosphate (R00760, EC 2.7.1.4). Catalysed by fructokinase: mak (OI978_01765), OI978_10040.
D-Fructose 1-phosphate <=> Glycerone phosphate. D-Fructose 1-phosphate <=> Glycerone phosphate + D-Glyceraldehyde (R02568, EC 4.1.2.13). Catalysed by fructose-bisphosphate aldolase, class II: fbaA; fructose-bisphosphate aldolase, class I: fbaB.
D-Fructose 1-phosphate <=> D-Fructose 1,6-bisphosphate. ATP + D-Fructose 1-phosphate <=> ADP + D-Fructose 1,6-bisphosphate (R13203, EC 2.7.1.56). Catalysed by 1-phosphofructokinase: fruK (OI978_15905).
D-Mannose <=> D-Mannose 6-phosphate. Protein N(pi)-phospho-L-histidine + D-Mannose <=> Protein histidine + D-Mannose 6-phosphate (R02630, EC 2.7.1.191). Catalysed by mannose PTS system EIIAB component: manX (OI978_18370); mannose PTS system EIIC component: OI978_18365; mannose PTS system EIID component: OI978_18360.
D-Fructose <=> D-Fructose 1-phosphate. Protein N(pi)-phospho-L-histidine + D-Fructose <=> Protein histidine + D-Fructose 1-phosphate (R03232, EC 2.7.1.202). Catalysed by fructose PTS system EIIBC or EIIC component: fruA (OI978_15910).
alpha-D-Glucose <=> beta-D-Glucose (R01602, EC 5.1.3.3). Catalysed by aldose 1-epimerase: galM.
beta-D-Glucose <=> beta-D-Glucose 6-phosphate. ATP + beta-D-Glucose <=> ADP + beta-D-Glucose 6-phosphate (R01600, EC 2.7.1.2). Catalysed by glucokinase: glk.
alpha-D-Glucose 6-phosphate <=> alpha-D-Glucose. Protein N(pi)-phospho-L-histidine + D-Glucose <=> Protein histidine + alpha-D-Glucose 6-phosphate (R02738, EC 2.7.1.199). Catalysed by sugar PTS system EIIA component: crr (OI978_14570); glucose PTS system EIICB or EIICBA component: ptsG (OI978_23660); maltose/glucose PTS system EIICB component: malX (OI978_19395), OI978_25340.
CTP <=> CMP. CTP + H2O <=> CMP + Diphosphate (R00515, EC 3.6.1.65, 3.6.1.9, 3.6.1.-). Catalysed by nucleoside triphosphate diphosphatase: mazG; nucleoside triphosphate pyrophosphatase: OI978_08990; (d)CTP diphosphatase: OI978_18895.
CMP <=> Cytosine. CMP + H2O <=> Cytosine + D-Ribose 5-phosphate (R00510, EC 3.2.2.10). Catalysed by pyrimidine/purine-5'-nucleotide nucleosidase: ppnN.
CMP <=> Cytidine. CMP + H2O <=> Cytidine + Orthophosphate (R00511, EC 3.1.3.5). Catalysed by 5'-nucleotidase: OI978_00530; 5'/3'-nucleotidase: surE; 5'-nucleotidase / UDP-sugar diphosphatase: ushA.
Cytidine <=> Uridine. Cytidine + H2O <=> Uridine + Ammonia (R01878, EC 3.5.4.5). Catalysed by cytidine deaminase: cdd (OI978_25995).
Uridine <=> Uracil. Uridine + H2O <=> Uracil + D-Ribose (R01080, EC 3.2.2.3). Catalysed by pyrimidine-specific ribonucleoside hydrolase: rihA (OI978_00635); inosine/uridine nucleosidase: OI978_09030.
Uracil <=> Cytosine. Cytosine + H2O <=> Uracil + Ammonia (R00974, EC 3.5.4.1). Catalysed by cytosine/creatinine deaminase: OI978_08065.
Cytidine <=> Cytosine. Cytidine + H2O <=> Cytosine + D-Ribose (R02137, EC 3.2.2.8). Catalysed by pyrimidine-specific ribonucleoside hydrolase: rihA.
Cytidine <=> Cytosine. Cytidine + Orthophosphate <=> Cytosine + alpha-D-Ribose 1-phosphate (R02296, EC 2.4.2.2). Catalysed by purine/pyrimidine-nucleoside phosphorylase: ppnP.
CMP <=> Cytidine. ATP + Cytidine <=> ADP + CMP (R00513, EC 2.7.1.48). Catalysed by uridine kinase: udk (OI978_25950).
CMP <=> Cytidine. UTP + Cytidine <=> UDP + CMP (R00516). Catalysed by uridine kinase: udk.
CMP <=> Cytidine. GTP + Cytidine <=> GDP + CMP (R00517, EC 2.7.1.48). Catalysed by uridine kinase: udk.
CMP <=> Cytidine. dATP + Cytidine <=> dADP + CMP (R01548). Catalysed by uridine kinase: udk.
CMP <=> Cytidine. dGTP + Cytidine <=> dGDP + CMP (R02091). Catalysed by uridine kinase: udk.
CMP <=> Cytidine. dCTP + Cytidine <=> dCDP + CMP (R02371). Catalysed by uridine kinase: udk.
CMP <=> Cytidine. dUTP + Cytidine <=> dUDP + CMP (R02372). Catalysed by uridine kinase: udk.
CDP <=> CMP. ATP + CMP <=> ADP + CDP (R00512, EC 2.7.4.25). Catalysed by CMP/dCMP kinase: cmk (OI978_24955).
dCTP <=> dCMP. dCTP + H2O <=> dCMP + Diphosphate (R01668, EC 3.6.1.65). Catalysed by (d)CTP diphosphatase: OI978_18895.
dCTP <=> dUTP. dCTP + H2O <=> dUTP + Ammonia (R02325, EC 3.5.4.13). Catalysed by dCTP deaminase: dcd (OI978_25945).
dUDP <=> dUMP. ATP + dUMP <=> ADP + dUDP (R02098, EC 2.7.4.9). Catalysed by dTMP kinase: tmk.
dUTP <=> UTP. UTP + Formate <=> dUTP + CO2 + H2O (R11635, EC 1.1.98.6). Catalysed by ribonucleoside-triphosphate reductase (formate): nrdD.
CTP <=> dCTP. CTP + Formate <=> dCTP + CO2 + H2O (R11636, EC 1.1.98.6). Catalysed by ribonucleoside-triphosphate reductase (formate): nrdD.
L-Serine <=> D-Serine (R00589, EC 5.1.1.10). Catalysed by amino-acid racemase: OI978_14780.
D-Serine <=> Pyruvate. D-Serine <=> Pyruvate + Ammonia (R00221, EC 4.3.1.18). Catalysed by D-serine dehydratase: OI978_20500.
L-Serine <=> Dehydroalanine. L-Serine <=> Dehydroalanine + H2O (R00590, EC 4.3.1.17). Catalysed by L-serine dehydratase: sdaA, OI978_25555.
L-Serine <=> L-Cysteine. L-Serine + Hydrogen sulfide <=> L-Cysteine + H2O (R00891, EC 4.2.1.22). Catalysed by cystathionine beta-synthase: OI978_23830, OI978_25625.
L-Serine <=> 5,10-Methylenetetrahydromethanopterin. L-Serine + 5,6,7,8-Tetrahydromethanopterin <=> 5,10-Methylenetetrahydromethanopterin + Glycine + H2O (R09099, EC 2.1.2.1). Catalysed by glycine hydroxymethyltransferase: OI978_13475.
D-Glycerate <=> 2-Hydroxy-3-oxopropanoate. D-Glycerate + NAD+ <=> 2-Hydroxy-3-oxopropanoate + NADH + H+ (R01745, EC 1.1.1.60). Catalysed by 2-hydroxy-3-oxopropionate reductase: glxR (OI978_01115).
D-Glycerate <=> 2-Hydroxy-3-oxopropanoate. D-Glycerate + NADP+ <=> 2-Hydroxy-3-oxopropanoate + NADPH + H+ (R01747, EC 1.1.1.60). Catalysed by 2-hydroxy-3-oxopropionate reductase: glxR.
Chitin <=> N-Acetyl-D-glucosamine. Chitin + H2O <=> N-Acetyl-D-glucosamine + Chitin (R01206, EC 3.2.1.14). Catalysed by chitinase: OI978_00535, OI978_05930, OI978_14425, OI978_18850.
Chitin <=> Chitobiose. Chitin + H2O <=> Chitobiose + Chitin (R02334, EC 3.2.1.14). Catalysed by chitinase: OI978_00535, OI978_05930, OI978_14425, OI978_18850.
Chitobiose <=> N-Acetyl-D-glucosamine. Chitobiose + H2O <=> 2 N-Acetyl-D-glucosamine (R00022, EC 3.2.1.52). Catalysed by beta-N-acetylhexosaminidase: OI978_19500, nagZ (OI978_23590); hexosaminidase: OI978_00490, OI978_04200.
Uroporphyrinogen I <=> Coproporphyrinogen I. Uroporphyrinogen I <=> Coproporphyrinogen I + 4 CO2 (R04972, EC 4.1.1.37). Catalysed by uroporphyrinogen decarboxylase: hemE.
Heme <=> Heme O. Heme + H2O + trans,trans-Farnesyl diphosphate <=> Heme O + Diphosphate (R07411, EC 2.5.1.141). Catalysed by heme o synthase: cyoE (OI978_01565).
Hydroxyproline <=> L-1-Pyrroline-3-hydroxy-5-carboxylate. Hydroxyproline + NAD+ <=> L-1-Pyrroline-3-hydroxy-5-carboxylate + NADH + H+ (R03291, EC 1.5.1.2). Catalysed by pyrroline-5-carboxylate reductase: proC.
Hydroxyproline <=> L-1-Pyrroline-3-hydroxy-5-carboxylate. Hydroxyproline + NADP+ <=> L-1-Pyrroline-3-hydroxy-5-carboxylate + NADPH + H+ (R03293, EC 1.5.1.2). Catalysed by pyrroline-5-carboxylate reductase: proC.
alpha-D-Ribose 1-phosphate <=> D-Ribose 5-phosphate (R01057, EC 5.4.2.2, 5.4.2.7). Catalysed by phosphoglucomutase: pgm; phosphopentomutase: deoB (OI978_03435), OI978_07765.
UMP <=> UTP. UTP + H2O <=> UMP + Diphosphate (R00662, EC 3.6.1.9, 3.6.1.-). Catalysed by nucleoside triphosphate diphosphatase: mazG; nucleoside triphosphate pyrophosphatase: OI978_08990; UTP pyrophosphatase: OI978_09475.
UMP <=> Uridine. UMP + H2O <=> Uridine + Orthophosphate (R00963, EC 3.1.3.5). Catalysed by 5'-nucleotidase: OI978_00530; 5'/3'-nucleotidase: surE; 5'-nucleotidase / UDP-sugar diphosphatase: ushA.
UMP <=> Uracil. UMP + Diphosphate <=> Uracil + 5-Phospho-alpha-D-ribose 1-diphosphate (R00966, EC 2.4.2.9). Catalysed by uracil phosphoribosyltransferase: upp (OI978_14205).
UMP <=> Uridine. UTP + Uridine <=> UDP + UMP (R00967). Catalysed by uridine kinase: udk.
UMP <=> Uridine. GTP + Uridine <=> GDP + UMP (R00968, EC 2.7.1.48). Catalysed by uridine kinase: udk.
UMP <=> Uridine. ITP + Uridine <=> IDP + UMP (R00970). Catalysed by uridine kinase: udk.
UMP <=> Uridine. dGTP + Uridine <=> dGDP + UMP (R01880). Catalysed by uridine kinase: udk.
UMP <=> Uridine. dTTP + Uridine <=> dTDP + UMP (R02097). Catalysed by uridine kinase: udk.
UMP <=> Uridine. dCTP + Uridine <=> dCDP + UMP (R02327). Catalysed by uridine kinase: udk.
UMP <=> Uridine. dUTP + Uridine <=> dUDP + UMP (R02332). Catalysed by uridine kinase: udk.
UMP <=> Uracil. UMP + H2O <=> Uracil + D-Ribose 5-phosphate (R12955, EC 3.2.2.10). Catalysed by pyrimidine/purine-5'-nucleotide nucleosidase: ppnN.
Riboflavin <=> FMN. FMN + H2O <=> Riboflavin + Orthophosphate (R00548, EC 3.1.3.102, 3.1.3.2). Catalysed by acid phosphatase (class A): OI978_01975, OI978_07745, OI978_09320; FMN hydrolase / 5-amino-6-(5-phospho-D-ribitylamino)uracil phosphatase: yigB.
Thiamin diphosphate <=> Thiamin monophosphate. Thiamin diphosphate + H2O <=> Thiamin monophosphate + Orthophosphate (R00615, EC 3.6.1.-). Catalysed by ribosome biogenesis GTPase / thiamine phosphate phosphatase: rsgA.
Thiamin diphosphate <=> Thiamin triphosphate. Thiamin diphosphate + ADP <=> Thiamin triphosphate + AMP (R11319, EC 2.7.4.3). Catalysed by adenylate kinase: adk.
1-Phosphatidyl-D-myo-inositol <=> Inositol 1-phosphate. 1-Phosphatidyl-D-myo-inositol + H2O <=> Inositol 1-phosphate + 1,2-Diacyl-sn-glycerol (R03332, EC 3.1.4.3). Catalysed by phospholipase C: OI978_10045.
Inositol 1-phosphate <=> myo-Inositol. Inositol 1-phosphate + H2O <=> myo-Inositol + Orthophosphate (R01185, EC 3.1.3.25). Catalysed by myo-inositol-1(or 4)-monophosphatase: suhB, OI978_20565.
myo-Inositol <=> 2,4,6/3,5-Pentahydroxycyclohexanone. myo-Inositol + NAD+ <=> 2,4,6/3,5-Pentahydroxycyclohexanone + NADH + H+ (R01183, EC 1.1.1.18). Catalysed by myo-inositol 2-dehydrogenase / D-chiro-inositol 1-dehydrogenase: OI978_07710.
2,4,6/3,5-Pentahydroxycyclohexanone <=> 3D-3,5/4-Trihydroxycyclohexane-1,2-dione. 2,4,6/3,5-Pentahydroxycyclohexanone <=> 3D-3,5/4-Trihydroxycyclohexane-1,2-dione + H2O (R02782, EC 4.2.1.44). Catalysed by inosose dehydratase: iolE (OI978_07720).
3D-3,5/4-Trihydroxycyclohexane-1,2-dione <=> 5-Deoxy-D-glucuronate. 3D-3,5/4-Trihydroxycyclohexane-1,2-dione + H2O <=> 5-Deoxy-D-glucuronate (R08603, EC 3.7.1.22). Catalysed by 3D-(3,5/4)-trihydroxycyclohexane-1,2-dione acylhydrolase (decyclizing): iolD (OI978_07705).
5-Deoxy-D-glucuronate <=> 2-Deoxy-5-keto-D-gluconic acid (R08503, EC 5.3.1.30). Catalysed by 5-deoxy-glucuronate isomerase: iolB (OI978_07680).
Menaquinone <=> Menaquinol. Menaquinone + H+ + NADH <=> Menaquinol + NAD+ (R02964, EC 1.6.5.2). Catalysed by NAD(P)H dehydrogenase (quinone): OI978_01995, OI978_20360; NAD(P)H dehydrogenase (quinone): OI978_00815, wrbA (OI978_24570).
2-Polyprenyl-6-methoxyphenol <=> 2-Polyprenyl-6-methoxy-1,4-benzoquinone. 2-Polyprenyl-6-methoxyphenol + Oxygen <=> 2-Polyprenyl-6-methoxy-1,4-benzoquinone + H2O (R08773, EC 1.14.13.-). Catalysed by 2-octaprenyl-6-methoxyphenol hydroxylase: ubiH.
2-Polyprenyl-6-methoxy-1,4-benzoquinone <=> 2-Polyprenyl-3-methyl-6-methoxy-1,4-benzoquinone. 2-Polyprenyl-6-methoxy-1,4-benzoquinone + S-Adenosyl-L-methionine <=> 2-Polyprenyl-3-methyl-6-methoxy-1,4-benzoquinone + S-Adenosyl-L-homocysteine (R08774). Catalysed by demethylmenaquinone methyltransferase / 2-methoxy-6-polyprenyl-1,4-benzoquinol methylase: ubiE.
2-Polyprenyl-3-methyl-6-methoxy-1,4-benzoquinone <=> 2-Polyprenyl-3-methyl-5-hydroxy-6-methoxy-1,4-benzoquinone. 2-Polyprenyl-3-methyl-6-methoxy-1,4-benzoquinone + Reduced acceptor + Oxygen <=> 2-Polyprenyl-3-methyl-5-hydroxy-6-methoxy-1,4-benzoquinone + Acceptor + H2O (R08775, EC 1.14.13.-). Catalysed by 3-demethoxyubiquinol 3-hydroxylase: ubiF.
Links Ubiquinol and Ubiquinone. 2 Ubiquinol + Oxygen + 4 H+ <=> 2 Ubiquinone + 2 H2O + 4 H+ (R11325, EC 7.1.1.7). Catalysed by cytochrome bd ubiquinol oxidase subunit I: cydA (OI978_00305), OI978_18150; cytochrome bd ubiquinol oxidase subunit II: cydB (OI978_00300), cydB (OI978_18145).
Links Ubiquinol and Ubiquinone. 2 Ubiquinol + Oxygen + 8 H+ <=> 2 Ubiquinone + 2 H2O + 8 H+ (R11335, EC 7.1.1.3). Catalysed by cytochrome o ubiquinol oxidase subunit II: cyoA (OI978_01545); cytochrome o ubiquinol oxidase subunit I: cyoB (OI978_01550).
L-Homocysteine <=> L-Methionine. S-Methyl-L-methionine + L-Homocysteine <=> 2 L-Methionine (R11063, EC 2.1.1.10). Catalysed by homocysteine S-methyltransferase: mmuM (OI978_14465).
meso-2,6-Diaminoheptanedioate <=> UDP-N-acetylmuramoyl-L-alanyl-gamma-D-glutamyl-meso-2,6-diaminopimelate. ATP + UDP-N-acetylmuramoyl-L-alanyl-D-glutamate + meso-2,6-Diaminoheptanedioate <=> ADP + Orthophosphate + UDP-N-acetylmuramoyl-L-alanyl-gamma-D-glutamyl-meso-2,6-diaminopimelate (R02788, EC 6.3.2.13). Catalysed by UDP-N-acetylmuramoyl-L-alanyl-D-glutamate--2,6-diaminopimelate ligase: murE (OI978_02970).
UDP-N-acetylmuramoyl-L-alanyl-gamma-D-glutamyl-meso-2,6-diaminopimelate <=> UDP-N-acetylmuramoyl-L-alanyl-D-glutamyl-6-carboxy-L-lysyl-D-alanyl-D-alanine. ATP + UDP-N-acetylmuramoyl-L-alanyl-gamma-D-glutamyl-meso-2,6-diaminopimelate + D-Alanyl-D-alanine <=> ADP + Orthophosphate + UDP-N-acetylmuramoyl-L-alanyl-D-glutamyl-6-carboxy-L-lysyl-D-alanyl-D-alanine (R04617, EC 6.3.2.10). Catalysed by UDP-N-acetylmuramoyl-tripeptide--D-alanyl-D-alanine ligase: murF (OI978_02965).
UDP-N-acetylmuramoyl-L-alanyl-D-glutamyl-6-carboxy-L-lysyl-D-alanyl-D-alanine <=> Undecaprenyl-diphospho-N-acetylmuramoyl-L-alanyl-D-glutamyl-meso-2,6-diaminopimeloyl-D-alanyl-D-alanine. UDP-N-acetylmuramoyl-L-alanyl-D-glutamyl-6-carboxy-L-lysyl-D-alanyl-D-alanine + di-trans,poly-cis-Undecaprenyl phosphate <=> UMP + Undecaprenyl-diphospho-N-acetylmuramoyl-L-alanyl-D-glutamyl-meso-2,6-diaminopimeloyl-D-alanyl-D-alanine (R05630, EC 2.7.8.13). Catalysed by phospho-N-acetylmuramoyl-pentapeptide-transferase: mraY (OI978_02960).
Undecaprenyl-diphospho-N-acetylmuramoyl-L-alanyl-D-glutamyl-meso-2,6-diaminopimeloyl-D-alanyl-D-alanine <=> Undecaprenyl-diphospho-N-acetylmuramoyl-(N-acetylglucosamine)-L-alanyl-D-glutamyl-meso-2,6-diaminopimeloyl-D-alanyl-D-alanine. Undecaprenyl-diphospho-N-acetylmuramoyl-L-alanyl-D-glutamyl-meso-2,6-diaminopimeloyl-D-alanyl-D-alanine + UDP-N-acetyl-alpha-D-glucosamine <=> Undecaprenyl-diphospho-N-acetylmuramoyl-(N-acetylglucosamine)-L-alanyl-D-glutamyl-meso-2,6-diaminopimeloyl-D-alanyl-D-alanine + UDP (R05032, EC 2.4.1.227). Catalysed by UDP-N-acetylglucosamine--N-acetylmuramyl-(pentapeptide) pyrophosphoryl-undecaprenol N-acetylglucosamine transferase: murG (OI978_02945).
UDP-glucose <=> D-Glucose 1-phosphate. UDP-glucose + H2O <=> UMP + D-Glucose 1-phosphate (R00287, EC 3.6.1.9). Catalysed by nucleoside triphosphate diphosphatase: mazG.
Sucrose <=> D-Glucose + D-Fructose. Sucrose + H2O <=> D-Fructose + D-Glucose (R00801, EC 3.2.1.20, 3.2.1.26). Catalysed by alpha-glucosidase: malZ (OI978_01700), OI978_13890; beta-fructofuranosidase: OI978_10025, OI978_22750.
UDP-glucose <=> alpha,alpha'-Trehalose 6-phosphate. UDP-glucose + alpha-D-Glucose 6-phosphate <=> UDP + alpha,alpha'-Trehalose 6-phosphate (R02737, EC 2.4.1.15). Catalysed by trehalose 6-phosphate synthase: OI978_03890.
alpha,alpha'-Trehalose 6-phosphate <=> D-Glucose. H2O + alpha,alpha'-Trehalose 6-phosphate <=> D-Glucose + D-Glucose 6-phosphate (R00837, EC 3.2.1.93). Catalysed by trehalose-6-phosphate hydrolase: treC (OI978_04220).
UDP-glucose <=> Cellulose. UDP-glucose + Cellulose <=> UDP + Cellulose (R02889, EC 2.4.1.12). Catalysed by cellulose synthase (UDP-forming): bcsA (OI978_05875).
Cellobiose <=> D-Glucose. Cellobiose + H2O <=> 2 D-Glucose (R00306, EC 3.2.1.21). Catalysed by beta-glucosidase: bglX.
Cellodextrin <=> Cellobiose. Cellodextrin + (n-2) H2O <=> (n-2) D-Glucose + Cellobiose (R02887, EC 3.2.1.21). Catalysed by beta-glucosidase: bglX.
beta-D-Glucoside <=> D-Glucose. beta-D-Glucoside + H2O <=> D-Glucose + ROH (R03527, EC 3.2.1.21). Catalysed by beta-glucosidase: bglX.
3-Dehydro-L-gulonate <=> 3-Dehydro-L-gulonate 6-phosphate. 3-Dehydro-L-gulonate + ATP <=> 3-Dehydro-L-gulonate 6-phosphate + ADP (R07127, EC 2.7.1.53). Catalysed by L-xylulokinase: OI978_16075.
L-Xylulose <=> L-Xylulose 5-phosphate. ATP + L-Xylulose <=> ADP + L-Xylulose 5-phosphate (R01901, EC 2.7.1.53). Catalysed by L-xylulokinase: OI978_16075.
O-Succinyl-L-homoserine <=> 2-Oxobutanoate. O-Succinyl-L-homoserine + H2O <=> 2-Oxobutanoate + Succinate + Ammonia (R00999, EC 2.5.1.48). Catalysed by cystathionine gamma-synthase: metB.
O-Succinyl-L-homoserine <=> L-Homocysteine. O-Succinyl-L-homoserine + Hydrogen sulfide <=> L-Homocysteine + Succinate (R01288, EC 2.5.1.48). Catalysed by cystathionine gamma-synthase: metB.
Indolepyruvate <=> Indole-3-acetaldehyde. Indolepyruvate <=> Indole-3-acetaldehyde + CO2 (R01974, EC 4.1.1.74). Catalysed by indolepyruvate decarboxylase: OI978_14765, OI978_16570.
Phenylacetyl-CoA <=> Phenylacetic acid. Phenylacetyl-CoA + H2O <=> Phenylacetic acid + CoA (R09840, EC 3.1.2.-). Catalysed by acyl-CoA thioesterase: paaI (OI978_16955).
3,4-Dihydroxyphenylacetaldehyde <=> 3,4-Dihydroxyphenylacetate. 3,4-Dihydroxyphenylacetaldehyde + NAD+ + H2O <=> 3,4-Dihydroxyphenylacetate + NADH + H+ (R03300, EC 1.2.1.39). Catalysed by phenylacetaldehyde dehydrogenase: OI978_01965.
Formylanthranilate <=> Anthranilate. Formylanthranilate + H2O <=> Formate + Anthranilate (R00988, EC 3.5.1.9). Catalysed by arylformamidase: OI978_19955.
3-Hydroxyanthranilate <=> Cinnavalininate. 2 3-Hydroxyanthranilate + 4 Oxygen <=> Cinnavalininate + 2 Superoxide + 2 Hydrogen peroxide + 2 H+ (R02670, EC 1.11.1.21, 1.11.1.6). Catalysed by catalase: katA (OI978_15495); catalase-peroxidase: katG.
Nicotinate D-ribonucleotide <=> Nicotinate. Nicotinate D-ribonucleotide + Diphosphate + ADP + Orthophosphate <=> Nicotinate + 5-Phospho-alpha-D-ribose 1-diphosphate + ATP + H2O + H+ (R01724, EC 6.3.4.21). Catalysed by nicotinate phosphoribosyltransferase: pncB (OI978_24815).
Nicotinate <=> Nicotinamide. Nicotinamide + H2O <=> Nicotinate + Ammonia (R01268, EC 3.5.1.19). Catalysed by nicotinamidase/pyrazinamidase: pncA (OI978_18855).
Nicotinate D-ribonucleotide <=> Deamino-NAD+. Deamino-NAD+ + H2O <=> AMP + Nicotinate D-ribonucleotide (R03004, EC 3.6.1.22, 3.6.1.9). Catalysed by NAD+ diphosphatase: nudC (OI978_05095); nucleoside triphosphate diphosphatase: mazG.
Nicotinate D-ribonucleotide <=> Nicotinate D-ribonucleoside. Nicotinate D-ribonucleotide + H2O <=> Nicotinate D-ribonucleoside + Orthophosphate (R03346, EC 3.1.3.5). Catalysed by 5'-nucleotidase: OI978_00530; 5'/3'-nucleotidase: surE; 5'-nucleotidase / UDP-sugar diphosphatase: ushA.
Nicotinate D-ribonucleoside <=> Nicotinate. Nicotinate D-ribonucleoside + Orthophosphate <=> Nicotinate + alpha-D-Ribose 1-phosphate + H+ (R02295, EC 2.4.2.1). Catalysed by purine-nucleoside phosphorylase: xapA; purine-nucleoside phosphorylase: deoD.
NAD+ <=> NADP+. ATP + NAD+ <=> ADP + NADP+ (R00104, EC 2.7.1.23). Catalysed by NAD+ kinase: nadK (OI978_13245).
NAD+ <=> NADP+. NADPH + NAD+ <=> NADP+ + NADH (R00112, EC 1.6.1.1). Catalysed by NAD(P) transhydrogenase: sthA (OI978_07235).
NAD+ <=> Nicotinamide. NAD+ + Histone N6-acetyl-L-lysine + H2O <=> Nicotinamide + Histone-L-lysine + O-Acetyl-ADP-ribose + H+ (R10633, EC 2.3.1.286). Catalysed by NAD-dependent protein deacetylase/lipoamidase: cobB (OI978_23135).
NAD+ <=> Nicotinamide. NAD+ + Protein N6-acetyl-L-lysine + H2O <=> Nicotinamide + Protein lysine + O-Acetyl-ADP-ribose + H+ (R10634, EC 2.3.1.286). Catalysed by NAD-dependent protein deacetylase/lipoamidase: cobB.
NAD+ <=> NADP+. NADPH + NAD+ + H+ <=> NADP+ + NADH + H+ (R13176, EC 7.1.1.1). Catalysed by proton-translocating NAD(P)+ transhydrogenase subunit alpha: pntA (OI978_21240); proton-translocating NAD(P)+ transhydrogenase subunit beta: pntB (OI978_21235).
dGDP <=> dGTP. dGTP + Pyruvate <=> dGDP + Phosphoenolpyruvate (R01858, EC 2.7.1.40). Catalysed by pyruvate kinase: pyk, pykF.
dGDP <=> dGMP. ATP + dGMP <=> ADP + dGDP (R02090, EC 2.7.4.8). Catalysed by guanylate kinase: gmk.
dCDP <=> dCMP. ATP + dCMP <=> ADP + dCDP (R01665, EC 2.7.4.25). Catalysed by CMP/dCMP kinase: cmk.
L-Alanine <=> D-Alanine (R00401, EC 5.1.1.1). Catalysed by alanine racemase: alr (OI978_08785), dadX (OI978_18760).
Formate <=> CO2. Formate + NAD+ <=> H+ + CO2 + NADH (R00519, EC 1.17.1.9). Catalysed by formate dehydrogenase major subunit: fdnG (OI978_06225); formate dehydrogenase iron-sulfur subunit: fdxH (OI978_06220); formate dehydrogenase subunit gamma: fdoI (OI978_06215).
Formate <=> Oxalate. Oxalate <=> Formate + CO2 (R00522, EC 4.1.1.2). Catalysed by oxalate decarboxylase: OI978_19755.
4-Guanidinobutanoate <=> 4-Aminobutanoate. 4-Guanidinobutanoate + H2O <=> 4-Aminobutanoate + Urea (R01990, EC 3.5.3.7). Catalysed by guanidinobutyrase: speB (OI978_25685).
L-Arginine <=> D-Arginine (R00567, EC 5.1.1.10). Catalysed by amino-acid racemase: OI978_14780.
Indole <=> L-Tryptophan. L-Serine + Indole <=> L-Tryptophan + H2O (R00674, EC 4.2.1.20). Catalysed by tryptophan synthase alpha chain: trpA; tryptophan synthase beta chain: trpB.
Pyridoxal phosphate <=> Pyridoxamine phosphate. Pyridoxamine phosphate + H2O + Oxygen <=> Pyridoxal phosphate + Ammonia + Hydrogen peroxide (R00277, EC 1.4.3.5). Catalysed by pyridoxamine 5'-phosphate oxidase: pdxH.
Pyridoxamine phosphate <=> Pyridoxamine. ATP + Pyridoxamine <=> ADP + Pyridoxamine phosphate (R02493, EC 2.7.1.35). Catalysed by pyridoxine kinase: pdxY, OI978_21095.
D-Glucono-1,5-lactone <=> D-Glucose. D-Glucose + Ubiquinone <=> D-Glucono-1,5-lactone + Ubiquinol (R06620, EC 1.1.5.2). Catalysed by quinoprotein glucose dehydrogenase: OI978_16860.
D-Gluconic acid <=> 6-Phospho-D-gluconate. ATP + D-Gluconic acid <=> ADP + 6-Phospho-D-gluconate (R01737, EC 2.7.1.12). Catalysed by gluconokinase: gntK (OI978_07795), gntK (OI978_08575).
O-Phospho-L-serine <=> L-Cysteine. O-Phospho-L-serine + Hydrogen sulfide <=> L-Cysteine + Orthophosphate (R07274, EC 2.5.1.47). Catalysed by cysteine synthase: OI978_01465, cysK.
Thiamine <=> 5-(2-Hydroxyethyl)-4-methylthiazole + 4-Amino-5-hydroxymethyl-2-methylpyrimidine. Thiamine + H2O <=> 4-Amino-5-hydroxymethyl-2-methylpyrimidine + 5-(2-Hydroxyethyl)-4-methylthiazole + H+ (R02133, EC 3.5.99.2). Catalysed by thiaminase (transcriptional activator TenA): OI978_16590.
Thiamine <=> Thiamin monophosphate. ATP + Thiamine <=> ADP + Thiamin monophosphate (R02134, EC 2.7.1.89). Catalysed by thiamine kinase: thiK (OI978_23595).
4-Amino-5-aminomethyl-2-methylpyrimidine <=> 4-Amino-5-hydroxymethyl-2-methylpyrimidine. 4-Amino-5-aminomethyl-2-methylpyrimidine + H2O <=> 4-Amino-5-hydroxymethyl-2-methylpyrimidine + Ammonia (R09993, EC 3.5.99.2). Catalysed by thiaminase (transcriptional activator TenA): OI978_16590.
Thymine <=> Thymidine. Thymidine + Orthophosphate <=> Thymine + 2-Deoxy-D-ribose 1-phosphate (R01570, EC 2.4.2.2, 2.4.2.4). Catalysed by thymidine phosphorylase: deoA (OI978_03440); purine/pyrimidine-nucleoside phosphorylase: ppnP.
Thymidine <=> dTMP. ATP + Thymidine <=> ADP + dTMP (R01567, EC 2.7.1.21). Catalysed by thymidine kinase: OI978_18975.
dTTP <=> dTMP. dTTP + H2O <=> dTMP + Diphosphate (R11323, EC 3.6.1.9, 3.6.1.-). Catalysed by nucleoside triphosphate diphosphatase: mazG; nucleoside triphosphate pyrophosphatase: OI978_08990.
dTMP <=> Thymine. dTMP + H2O <=> Thymine + 2-Deoxy-D-ribose 1-phosphate (R12956, EC 3.2.2.10). Catalysed by pyrimidine/purine-5'-nucleotide nucleosidase: ppnN.
Thymidine <=> dTMP. dTMP + H2O <=> Thymidine + Orthophosphate (R01569, EC 3.1.3.5, 3.1.3.89). Catalysed by 5'-nucleotidase: OI978_00530; 5'/3'-nucleotidase: surE; 5'-deoxynucleotidase: yfbR; 5'-nucleotidase / UDP-sugar diphosphatase: ushA.
7,8-Diaminononanoate <=> 8-Amino-7-(carboxyamino)nonanoate. 7,8-Diaminononanoate + CO2 <=> 8-Amino-7-(carboxyamino)nonanoate (R12933, EC 6.3.3.3). Catalysed by dethiobiotin synthetase: bioD.
3-Hydroxypimeloyl-CoA <=> 3-Oxopimeloyl-CoA. 3-Hydroxypimeloyl-CoA + NAD+ <=> 3-Oxopimeloyl-CoA + NADH + H+ (R05305, EC 1.1.1.35). Catalysed by 3-hydroxyacyl-CoA dehydrogenase / enoyl-CoA hydratase / 3-hydroxybutyryl-CoA epimerase: fadJ; 3-hydroxyacyl-CoA dehydrogenase / enoyl-CoA hydratase / 3-hydroxybutyryl-CoA epimerase / enoyl-CoA isomerase: fadB.
3-Oxopimeloyl-CoA <=> Glutaryl-CoA. 3-Oxopimeloyl-CoA + CoA <=> Glutaryl-CoA + Acetyl-CoA (R05586, EC 2.3.1.16). Catalysed by acetyl-CoA acyltransferase: fadA, fadI.
Biotin <=> Biotinyl-5'-AMP. ATP + Biotin <=> Diphosphate + Biotinyl-5'-AMP (R01074, EC 6.3.4.15). Catalysed by BirA family transcriptional regulator, biotin operon repressor / biotin---[acetyl-CoA-carboxylase] ligase: birA (OI978_05240).
Biotinyl-5'-AMP <=> Holo-[carboxylase]. Biotinyl-5'-AMP + Apo-[carboxylase] <=> AMP + Holo-[carboxylase] (R05145, EC 6.3.4.15). Catalysed by BirA family transcriptional regulator, biotin operon repressor / biotin---[acetyl-CoA-carboxylase] ligase: birA.
